Nucleotide salvage pathway in Mycolicibacterium fortuitum
Subsystem of Mycobacterium_fortuitum_subsp_fortuitum_DSM_46621 (opencobra/cobratoolbox), a genome-scale metabolic model of Mycolicibacterium fortuitum. It holds 4 reactions and 4 genes.

1. Adenine Phosphoribosyltransferase, EC 2.4.2.7, 2.4.2.8
   Adenine + 5-Phospho-alpha-D-ribose 1-diphosphate => AMP + Diphosphate  (cytosol)
   Genes: g.25575.CDS.1340

2. Guanine Phosphoribosyltransferase, EC 2.4.2.22, 2.4.2.7, 2.4.2.8
   Guanine + 5-Phospho-alpha-D-ribose 1-diphosphate => GMP + Diphosphate  (cytosol)
   Genes: g.25575.CDS.4750

3. Hypoxanthine Phosphoribosyltransferase (Hypoxanthine), EC 2.4.2.8
   Hypoxanthine + 5-Phospho-alpha-D-ribose 1-diphosphate => IMP + Diphosphate  (cytosol)
   Genes: g.25575.CDS.4750

4. uracil phosphoribosyltransferase, EC 2.4.2.9
   5-Phospho-alpha-D-ribose 1-diphosphate + uracil => Diphosphate + UMP  (cytosol)
   Genes: (g.25575.CDS.4102 or g.25575.CDS.111) and g.25575.CDS.111

Genes: g.25575.CDS.1340, g.25575.CDS.4750, g.25575.CDS.4102, g.25575.CDS.111